# De Novo Triacylglycerol Biosynthesis TG(i-20:0/10:0/21:0) (SMP0039847, PW040751)

Organism: Homo sapiens
Category: Metabolic

## Summary
A triglyceride (TG, triacylglycerol, TAG, or triacylglyceride) is an ester derived from glycerol and three fatty acids. Triglycerides are the main constituents of body fat in humans and other animals, as well as vegetable fat. They are also present in the blood to enable the bidirectional transference of adipose fat and blood glucose from the liver, and are a major component of human skin oils. (Wikipedia) De novo biosynthesis of triglycerides is also known as the phosphatidic acid pathway, and it is mainly associated with the liver and adipose tissue. All membrane-localized enzymes are coloured dark green in the image. First, dihydroxyacetone phosphate (or glycerone phosphate) from glycolysis is used by the cytosolic enzyme glycerol-3-phosphate dehydrogenase [NAD(+)] to synthesize sn-glycerol 3-phosphate. Second, the mitochondrial outer membrane enzyme glycerol-3-phosphate acyltransferase esterifies an acyl-group to the sn-1 position of sn-glycerol 3-phosphate to form 1-acyl-sn-glycerol 3-phosphate (lysophosphatidic acid or LPA). The next three steps are localized to the endoplasmic reticulum membrane. The enzyme 1-acyl-sn-glycerol-3-phosphate acyltransferase converts LPA into phosphatidic acid (1,2-diacyl-sn-glycerol 3-phosphate) by esterifying an acyl-group to the sn-2 position of the glycerol backbone. Next, magnesium-dependent phosphatidate phosphatase catalyzes the conversion of phosphatidic acid into diacylglycerol. Last, the enzyme diacylglycerol O-acyltransferase synthesizes triacylglycerol from diacylglycerol and a fatty acyl-CoA.

## Proteins
Glycerol-3-phosphate acyltransferase 1, mitochondrial (GPAM, Q9HCL2); Glycerol-3-phosphate dehydrogenase [NAD(+)], cytoplasmic (GPD1, P21695); 1-acyl-sn-glycerol-3-phosphate acyltransferase alpha (AGPAT1, Q99943); Diacylglycerol O-acyltransferase 1 (DGAT1, O75907); Phosphatidate phosphatase LPIN1 (LPIN1, Q14693)

## Metabolites
Coenzyme A; DG(i-20:0/10:0/0:0); Decanoyl-CoA; Dihydroxyacetone phosphate; Glycerol 3-phosphate; Heneicosanoyl-CoA; Hydrogen Ion; Isoeicosanoyl-CoA; LPA(i-20:0/0:0); NAD; NADH; PA(i-20:0/10:0); Phosphate; TG(i-20:0/10:0/21:0); Water

## Reactions and transport
1. NADH + Dihydroxyacetone phosphate + Hydrogen Ion => NAD + Glycerol 3-phosphate; catalyst: Glycerol-3-phosphate dehydrogenase [NAD(+)], cytoplasmic (GPD1)
2. Isoeicosanoyl-CoA + Glycerol 3-phosphate => Coenzyme A + LPA(i-20:0/0:0); catalyst: Glycerol-3-phosphate acyltransferase 1, mitochondrial (GPAM)
3. LPA(i-20:0/0:0) + Decanoyl-CoA => Coenzyme A + PA(i-20:0/10:0); catalyst: 1-acyl-sn-glycerol-3-phosphate acyltransferase alpha (AGPAT1)
4. Water + PA(i-20:0/10:0) => DG(i-20:0/10:0/0:0) + Phosphate; catalyst: Phosphatidate phosphatase LPIN1 (LPIN1)
5. DG(i-20:0/10:0/0:0) + Heneicosanoyl-CoA => Coenzyme A + TG(i-20:0/10:0/21:0); catalyst: Diacylglycerol O-acyltransferase 1 (DGAT1)

## Linked pathways
Glycolysis via Dihydroxyacetone phosphate

## References
PMID 18238778, PMID 21873652, PMID 16214399, PMID 8944226, PMID 24549054, PMID 7772607, PMID 14702039, PMID 17974005